One subsystem of 1750.7 (emmamglass/ProbioticsAndWomensHealth), a genome-scale metabolic model of Arachnia propionica: 15 reactions and 26 genes.
The model file names no subsystems; reactions are grouped by the subsystem or pathway that their identifiers have in BiGG, VMH, KEGG or MetaCyc, so a group may be only a fragment of its pathway.
Identifiers like tdf:H9L22_00255 are KEGG genes, often of other species, which seem to stand in for this genome's matching genes.

1. D-Glucoside glucohydrolase, EC 3.2.1.21
   D-Glucoside + H2O <=> D-Glucose + ROH  (cytosol)
   Genes: tdf:H9L22_00255 or iva:Isova_1716 or frn:F1C15_12295 or now:GBF35_11770

2. Cellobiose Glucohydrolase, EC 3.2.1.21
   CELB + H2O <=> 2 beta-D-Glucose  (cytosol)
   Genes: tdf:H9L22_00255 or iva:Isova_1716 or frn:F1C15_12295 or now:GBF35_11770

3. Isomaltose 6-alpha-D-glucanohydrolase, EC 3.2.1.10
   Brachiose + H2O <=> beta-D-Glucose + ALPHA-D-GLUCOSE  (cytosol)
   Genes: ppc:HMPREF9154_0315

4. R06088, EC 3.2.1.20, 3.2.1.26, 3.2.1.48
   Sucrose + H2O <=> FRUCTOSE + ALPHA-D-GLUCOSE  (cytosol)
   Genes: ppc:HMPREF9154_2934 or sna:Snas_3307 or ppc:HMPREF9154_2940 or ppc:HMPREF9154_2561

5. Alpha,Alpha-Trehalose:Orthophosphate Beta-D-Glucosyltransferase, EC 2.4.1.64
   beta-D-Glucose 1-phosphate + ALPHA-D-GLUCOSE => TRHL + Phosphate  (cytosol)
   Genes: aai:AARI_00540 or ppc:HMPREF9154_1864

6. R06228, EC 3.1.3.12
   Trehalose 6-phosphate + H2O <=> Phosphate + TRHL  (cytosol)
   Genes: cmq:B840_10780

7. maltose glucohydrolase, EC 3.2.1.20
   H2O + Maltose <=> 2 ALPHA-D-GLUCOSE  (cytosol)
   Genes: sna:Snas_3307 or ppc:HMPREF9154_2561

8. Hexokinase, EC 2.7.1.1, 2.7.1.4
   ATP + FRUCTOSE <=> ADP + H+ + 6-O-phosphonato-beta-D-fructofuranose  (cytosol)
   Genes: ppc:HMPREF9154_2515 or ppc:HMPREF9154_1760

9. Beta-Fructofuranosidase, EC 3.2.1.26
   6-Phosphosucrose + H2O <=> D-Fructose + D-glucose-6-phosphate  (cytosol)
   Genes: ppc:HMPREF9154_2934 or ppc:HMPREF9154_2940

10. ATP:alpha-maltose 1-phosphotransferase, EC 2.7.1.175
   Maltose + ATP <=> 4-O-alpha-D-glucopyranosyl-1-O-phosphonato-alpha-D-glucopyranose + ADP + H+  (cytosol)
   Genes: ppc:HMPREF9154_1707 or ica:Intca_2401

11. Ctp:Alpha-D-Glucose-1-Phosphate Cytidylyltransferase, EC 2.7.7.33
   CTP + Glucose-1-phosphate <=> CDP-glucose + PPi  (cytosol)
   Genes: ppc:HMPREF9154_3000

12. beta-D-Glucose 1-phosphate 1,6-phosphomutase, EC 5.4.2.6
   beta-D-Glucose 1-phosphate <=> beta-D-Glucose 6-phosphate  (cytosol)
   Genes: hyh:D3Y59_03925 or cbei:LF65_01915

13. 1,4-alpha-D-Glucan:orthophosphate alpha-D-glucosyltransferase, EC 2.4.1.1
   Amylose + Glucose-1-phosphate <=> Starch + Phosphate  (cytosol)
   Genes: ppc:HMPREF9154_0969 or sij:SCIP_0232 or ppc:HMPREF9154_1704 or ppc:HMPREF9154_1705 or mmob:F6R98_06695

14. UDP glucuronic epimerase, EC 5.1.3.6
   UDPglucuronate <=> UDPgalacturonate  (cytosol)
   Genes: deo:CAY53_10930

15. Adenosine Diphosphate Glucose Pyrophosphorylase, EC 2.7.7.27
   ATP + Glucose-1-phosphate => ADPglucose + PPi  (cytosol)
   Genes: ppc:HMPREF9154_1179

Genes: tdf:H9L22_00255, iva:Isova_1716, frn:F1C15_12295, now:GBF35_11770, ppc:HMPREF9154_2934, ppc:HMPREF9154_2940, sna:Snas_3307, ppc:HMPREF9154_2561, aai:AARI_00540, ppc:HMPREF9154_1864, cmq:B840_10780, ppc:HMPREF9154_1707, ica:Intca_2401, ppc:HMPREF9154_0315, ppc:HMPREF9154_2515, ppc:HMPREF9154_1760, ppc:HMPREF9154_3000, hyh:D3Y59_03925, cbei:LF65_01915, ppc:HMPREF9154_0969, sij:SCIP_0232, ppc:HMPREF9154_1704, ppc:HMPREF9154_1705, mmob:F6R98_06695, deo:CAY53_10930, ppc:HMPREF9154_1179

Subsystem: Starch and sucrose metabolism